Path2Models BMID000000142430: Galactose metabolism
Organism: Helicobacter pylori OK310
5 reactions and 4 genes.
The model assigns no subsystems; reactions are grouped by the KEGG pathway of their KEGG reaction, so a group may be only a fragment of its pathway. Arrows are two-way because the pipeline did not curate directions.

- alpha-D-glucose 6-phosphate(2-) <=> alpha-D-glucose 1-phosphate(2-) in the intracellular. alpha-D-Glucose 1-phosphate 1,6-phosphomutase (EC 5.4.2.10, 5.4.2.2, 5.4.2.5, 5.4.2.6, 5.4.2.8), encoded by HPOK310_1168. KEGG R00959.
- H(+) + diphosphate(3-) + UDP-D-glucose(2-) <=> H(+) + UTP (3-) + alpha-D-glucose 1-phosphate(2-) in the intracellular. UTP:alpha-D-glucose-1-phosphate uridylyltransferase (EC 2.7.7.9), encoded by HPOK310_0640. KEGG R00289.
- H(+) + alpha-D-glucose 6-phosphate(2-) + ADP <=> ATP + alpha-D-glucose in the intracellular. ATP:alpha-D-glucose 6-phosphotransferase (EC 2.7.1.1, 2.7.1.2), encoded by HPOK310_0999. KEGG R01786.
- H2O + alpha-D-glucose 6-phosphate(2-) <=> phosphate + alpha-D-glucose in the intracellular. alpha-D-Glucose 6-phosphate phosphohydrolase (EC 3.1.3.9), encoded by HPOK310_0999. KEGG R01788.
- UDP-D-glucose(2-) <=> UDP-alpha-D-galactose in the intracellular. UDP-glucose 4-epimerase (EC 5.1.3.2), encoded by HPOK310_0991. KEGG R00291.

Genes: HPOK310_1168, HPOK310_0999, HPOK310_0640, HPOK310_0991